One subsystem of AGORA2 Sarcina nov ERR1022372, a genome-scale metabolic model of Sarcina nov ERR1022372, version 2.01: 168 reactions and 25 genes (part 2 of 2).

reaction | equation | compartment | EC | gene rule | PMID
isotetradecanoyl-1-acylglycerol-3-phosphate O-acyltransferase | 1-isotetradecanoyl-sn-glycerol 3-phosphate (12-methyl-tridecanoyl, iso-C14) + fa1coa,Iso-C14:0 CoA Isotetradecanoyl-CoA => Coenzyme A + proton + 1,2-diisotetradecanoyl-sn-glycerol 3-phosphate (12-methyl-tridecanoyl, iso-C14) | cytosol | 2.3.1.51 | ERR1022372.contigs.RAST.CDS.739 or ERR1022372.contigs.RAST.CDS.490 | -
isotetradecanoyl-phosphatidate cytidylyltransferase | CTP + proton + 1,2-diisotetradecanoyl-sn-glycerol 3-phosphate (12-methyl-tridecanoyl, iso-C14) => CDP-1,2-diisotetradecanoylglycerol (12-methyl-tridecanoyl, iso-C14) + Diphosphate | cytosol | 2.7.7.41 | ERR1022372.contigs.RAST.CDS.2739 | -
isotetradecanoyl-CDPdiacylglycerolsn-glycerol-3-phosphate 3-phosphatidyltransferase | CDP-1,2-diisotetradecanoylglycerol (12-methyl-tridecanoyl, iso-C14) + Glycerol 3-phosphate => CMP + proton + Phosphatidylglycerophosphate (12-methyltridecanoyl, iso-C14) | cytosol | 2.7.8.5 | ERR1022372.contigs.RAST.CDS.2929 or ERR1022372.contigs.RAST.CDS.1805 | -
isotetradecanoyl-CDPdiacylglycerol-serine O-phosphatidyltransferase | CDP-1,2-diisotetradecanoylglycerol (12-methyl-tridecanoyl, iso-C14) + L-serine => CMP + proton + Phosphatidylserine (12-methyl-tridecanoyl, iso-C14) | cytosol | 2.7.8.8 | ERR1022372.contigs.RAST.CDS.2537 | -
isotetradecanoyl-phosphatidylserine decarboxylase | proton + Phosphatidylserine (12-methyl-tridecanoyl, iso-C14) => Carbon dioxide + Phosphatidylethanolamine (12-methyl-tridecanoyl, iso-C14) | cytosol | 4.1.1.65 | ERR1022372.contigs.RAST.CDS.1493 | -
isopentadecanoyl-glycerol-3-phosphate O-acyltransferase | Glycerol 3-phosphate + proton + fa3coa,Iso-C15:0 CoA Isopentadecanoyl-CoA => 1-isopentadecanoyl-sn-glycerol 3-phosphate (13-methyl-tetradecanoyl, iso-C15) + Coenzyme A | cytosol | 2.3.1.15 | ERR1022372.contigs.RAST.CDS.1870 and ERR1022372.contigs.RAST.CDS.2713 | -
isopentadecanoyl-1-acylglycerol-3-phosphate O-acyltransferase | 1-isopentadecanoyl-sn-glycerol 3-phosphate (13-methyl-tetradecanoyl, iso-C15) + fa3coa,Iso-C15:0 CoA Isopentadecanoyl-CoA => Coenzyme A + proton + 1,2-diisopentadecanoyl-sn-glycerol 3-phosphate (13-methyl-tetradecanoyl, iso-C15) | cytosol | 2.3.1.51 | ERR1022372.contigs.RAST.CDS.490 or ERR1022372.contigs.RAST.CDS.739 | -
isopentadecanoyl-phosphatidate cytidylyltransferase | CTP + proton + 1,2-diisopentadecanoyl-sn-glycerol 3-phosphate (13-methyl-tetradecanoyl, iso-C15) => CDP-1,2-diisopentadecanoylglycerol (13-methyl-tetradecanoyl, iso-C15) + Diphosphate | cytosol | 2.7.7.41 | ERR1022372.contigs.RAST.CDS.2739 | -
isopentadecanoyl-CDPdiacylglycerolsn-glycerol-3-phosphate 3-phosphatidyltransferase | CDP-1,2-diisopentadecanoylglycerol (13-methyl-tetradecanoyl, iso-C15) + Glycerol 3-phosphate => CMP + proton + Phosphatidylglycerophosphate (13-methyltetradecanoyl, iso-C15) | cytosol | 2.7.8.5 | ERR1022372.contigs.RAST.CDS.1805 or ERR1022372.contigs.RAST.CDS.2929 | -
isopentadecanoyl-CDPdiacylglycerol-serine O-phosphatidyltransferase | CDP-1,2-diisopentadecanoylglycerol (13-methyl-tetradecanoyl, iso-C15) + L-serine => CMP + proton + Phosphatidylserine (13-methyl-tetradecanoyl, iso-C15) | cytosol | 2.7.8.8 | ERR1022372.contigs.RAST.CDS.2537 | -
isopentadecanoyl-phosphatidylserine decarboxylase | proton + Phosphatidylserine (13-methyl-tetradecanoyl, iso-C15) => Carbon dioxide + Phosphatidylethanolamine (13-methyl-tetradecanoyl, iso-C15) | cytosol | 4.1.1.65 | ERR1022372.contigs.RAST.CDS.1493 | -
isohexadecanoyl-glycerol-3-phosphate O-acyltransferase | Glycerol 3-phosphate + proton + fa6coa,Iso-C16:0 CoA Isohexadecanoyl-CoA => 1-isohexadecanoyl-sn-glycerol 3-phosphate (14-methyl-pentadecanoyl, iso-C16) + Coenzyme A | cytosol | 2.3.1.15 | ERR1022372.contigs.RAST.CDS.2713 and ERR1022372.contigs.RAST.CDS.1870 | -
isohexadecanoyl-1-acylglycerol-3-phosphate O-acyltransferase | 1-isohexadecanoyl-sn-glycerol 3-phosphate (14-methyl-pentadecanoyl, iso-C16) + fa6coa,Iso-C16:0 CoA Isohexadecanoyl-CoA => Coenzyme A + proton + 1,2-diisohexadecanoyl-sn-glycerol 3-phosphate (14-methyl-pentadecanoyl, iso-C16) | cytosol | 2.3.1.51 | ERR1022372.contigs.RAST.CDS.739 or ERR1022372.contigs.RAST.CDS.490 | -
isohexadecanoyl-phosphatidate cytidylyltransferase | CTP + proton + 1,2-diisohexadecanoyl-sn-glycerol 3-phosphate (14-methyl-pentadecanoyl, iso-C16) => CDP-1,2-diisohexadecanoylglycerol (14-methyl-pentadecanoyl, iso-C16) + Diphosphate | cytosol | 2.7.7.41 | ERR1022372.contigs.RAST.CDS.2739 | -
isohexadecanoyl-CDPdiacylglycerolsn-glycerol-3-phosphate 3-phosphatidyltransferase | CDP-1,2-diisohexadecanoylglycerol (14-methyl-pentadecanoyl, iso-C16) + Glycerol 3-phosphate => CMP + proton + Phosphatidylglycerophosphate (14-methylpentadecanoyl, iso-C16) | cytosol | 2.7.8.5 | ERR1022372.contigs.RAST.CDS.1805 or ERR1022372.contigs.RAST.CDS.2929 | -
isohexadecanoyl-CDPdiacylglycerol-serine O-phosphatidyltransferase | CDP-1,2-diisohexadecanoylglycerol (14-methyl-pentadecanoyl, iso-C16) + L-serine => CMP + proton + Phosphatidylserine (14-methyl-pentadecanoyl, iso-C16) | cytosol | 2.7.8.8 | ERR1022372.contigs.RAST.CDS.2537 | -
isohexadecanoyl-phosphatidylserine decarboxylase | proton + Phosphatidylserine (14-methyl-pentadecanoyl, iso-C16) => Carbon dioxide + Phosphatidylethanolamine (14-methyl-pentadecanoyl, iso-C16) | cytosol | 4.1.1.65 | ERR1022372.contigs.RAST.CDS.1493 | -
isoheptadecanoyl-glycerol-3-phosphate O-acyltransferase | Glycerol 3-phosphate + fa11coa, Iso-C17:0 CoA Isoheptadecanoyl-CoA => 1-isoheptadecanoyl-sn-glycerol 3-phosphate (15-methyl-hexadecanoyl, iso-C17) + Coenzyme A | cytosol | 2.3.1.15 | ERR1022372.contigs.RAST.CDS.2713 and ERR1022372.contigs.RAST.CDS.1870 | -
isoheptadecanoyl-1-acylglycerol-3-phosphate O-acyltransferase | 1-isoheptadecanoyl-sn-glycerol 3-phosphate (15-methyl-hexadecanoyl, iso-C17) + fa11coa, Iso-C17:0 CoA Isoheptadecanoyl-CoA => Coenzyme A + 1,2-diisoheptadecanoyl-sn-glycerol 3-phosphate (15-methyl-hexadecanoyl, iso-C17) | cytosol | 2.3.1.51 | ERR1022372.contigs.RAST.CDS.739 or ERR1022372.contigs.RAST.CDS.490 | -
isoheptadecanoyl-phosphatidate cytidylyltransferase | CTP + proton + 1,2-diisoheptadecanoyl-sn-glycerol 3-phosphate (15-methyl-hexadecanoyl, iso-C17) => CDP-1,2-diisoheptadecanoylglycerol (15-methyl-hexadecanoyl, iso-C17) + Diphosphate | cytosol | 2.7.7.41 | ERR1022372.contigs.RAST.CDS.2739 | -
isoheptadecanoyl-CDPdiacylglycerolsn-glycerol-3-phosphate 3-phosphatidyltransferase | CDP-1,2-diisoheptadecanoylglycerol (15-methyl-hexadecanoyl, iso-C17) + Glycerol 3-phosphate => CMP + proton + Phosphatidylglycerophosphate (15-methyl-hexadecanoyl, iso-C17) | cytosol | 2.7.8.5 | ERR1022372.contigs.RAST.CDS.1805 or ERR1022372.contigs.RAST.CDS.2929 | -
isoheptadecanoyl-Phosphatidylglycerophosphate phosphohydrolase | Water + Phosphatidylglycerophosphate (15-methyl-hexadecanoyl, iso-C17) => Phosphatidylglycerol (15-methyl-hexadecanoyl, iso-C17) + hydrogenphosphate | cytosol | 3.1.3.27 | - | -
isoheptadecanoyl-CDPdiacylglycerol-serine O-phosphatidyltransferase | CDP-1,2-diisoheptadecanoylglycerol (15-methyl-hexadecanoyl, iso-C17) + L-serine => CMP + proton + Phosphatidylserine (15-methyl-hexadecanoyl, iso-C17) | cytosol | 2.7.8.8 | ERR1022372.contigs.RAST.CDS.2537 | -
isoheptadecanoyl-phosphatidylserine decarboxylase | proton + Phosphatidylserine (15-methyl-hexadecanoyl, iso-C17) => Carbon dioxide + Phosphatidylethanolamine (15-methyl-hexadecanoyl, iso-C17) | cytosol | 4.1.1.65 | ERR1022372.contigs.RAST.CDS.1493 | -
glycerol-3-phosphate cytidylyltransferase | CTP + Glycerol 3-phosphate + proton => CDPglycerol + Diphosphate | cytosol | 2.7.7.39 | ERR1022372.contigs.RAST.CDS.2874 | -
Glycerol-3-Phosphate Dehydrogenase (NAD) | Glycerol 3-phosphate + Nicotinamide adenine dinucleotide <=> Dihydroxyacetone phosphate + proton + Nicotinamide adenine dinucleotide - reduced | cytosol | 1.1.1.94 | ERR1022372.contigs.RAST.CDS.2679 | -
glycerol-3-phosphate dehydrogenase (NADP) | Glycerol 3-phosphate + Nicotinamide adenine dinucleotide phosphate => Dihydroxyacetone phosphate + proton + Nicotinamide adenine dinucleotide phosphate - reduced | cytosol | 1.1.1.94 | ERR1022372.contigs.RAST.CDS.2679 | -
Phosphatidylserine syntase (n-C18:0) | CDP-1,2-dioctadecanoylglycerol + L-serine => CMP + proton + phosphatidylserine (dioctadecanoyl, n-C18:0) | cytosol | 2.7.8.8 | ERR1022372.contigs.RAST.CDS.2537 | -
Phosphatidylserine decarboxylase (n-C18:0) | proton + phosphatidylserine (dioctadecanoyl, n-C18:0) => Carbon dioxide + phosphatidylethanolamine (dioctadecanoyl, n-C18:0) | cytosol | 4.1.1.65 | ERR1022372.contigs.RAST.CDS.1493 | -
apolipoprotein N acyl transferase | Acetyl-CoA + Water + 2,3,4,5-Tetrahydrodipicolinate <=> N Acetyl L 2 amino 6 oxopimelate + Coenzyme A | cytosol | 2.3.1.- | ERR1022372.contigs.RAST.CDS.2233 or ERR1022372.contigs.RAST.CDS.1731 | -
diacylglycerol kinase (n-C12:0) | 1,2-Diacyl-sn-glycerol (didodecanoyl, n-C12:0) + ATP => ADP + proton + 1,2-didodecanoyl-sn-glycerol 3-phosphate | cytosol | 2.7.1.107 | ERR1022372.contigs.RAST.CDS.870 | -
diacylglycerol kinase (n-C14:0) | 1,2-Diacyl-sn-glycerol (ditetradecanoyl, n-C14:0) + ATP => ADP + proton + 1,2-ditetradecanoyl-sn-glycerol 3-phosphate | cytosol | 2.7.1.107 | ERR1022372.contigs.RAST.CDS.870 | -
diacylglycerol kinase (n-C14:1) | 1,2-Diacyl-sn-glycerol (ditetradec-7-enoyl, n-C14:1) + ATP => ADP + proton + 1,2-ditetradec-7-enoyl-sn-glycerol 3-phosphate | cytosol | 2.7.1.107 | ERR1022372.contigs.RAST.CDS.870 | -
diacylglycerol kinase (n-C16:0) | 1,2-Diacyl-sn-glycerol (dihexadecanoyl, n-C16:0) + ATP => ADP + proton + 1,2-dihexadecanoyl-sn-glycerol 3-phosphate | cytosol | 2.7.1.107 | ERR1022372.contigs.RAST.CDS.870 | -
diacylglycerol kinase (n-C16:1) | 1,2-Diacyl-sn-glycerol (dihexadec-9-enoyl, n-C16:1) + ATP => ADP + proton + 1,2-dihexadec-9-enoyl-sn-glycerol 3-phosphate | cytosol | 2.7.1.107 | ERR1022372.contigs.RAST.CDS.870 | -
diacylglycerol kinase (n-C18:0) | 1,2-Diacyl-sn-glycerol (dioctadecanoyl, n-C18:0) + ATP => ADP + proton + 1,2-dioctadecanoyl-sn-glycerol 3-phosphate | cytosol | 2.7.1.107 | ERR1022372.contigs.RAST.CDS.870 | -
diacylglycerol kinase (n-C18:1) | 1,2-Diacyl-sn-glycerol (dioctadec-11-enoyl, n-C18:1) + ATP => ADP + proton + 1,2-dioctadec-11-enoyl-sn-glycerol 3-phosphate | cytosol | 2.7.1.107 | ERR1022372.contigs.RAST.CDS.870 | -
Glycerophosphodiester Phosphodiesterase (Glycerophosphocholine) | sn-Glycero-3-phosphocholine + Water => Choline + Glycerol 3-phosphate + proton | cytosol | 3.1.4.2, 3.1.4.46 | ERR1022372.contigs.RAST.CDS.1975 or ERR1022372.contigs.RAST.CDS.2516 or ERR1022372.contigs.RAST.CDS.1887 or ERR1022372.contigs.RAST.CDS.1347 or ERR1022372.contigs.RAST.CDS.2096 | -
anteisoheptadecanoyl-Diacylglycerol kinase | 1,2-Dianteisoheptadecanoyl-sn-glycerol + ATP => ADP + proton + 1,2-dianteisoheptadecanoyl-sn-glycerol 3-phosphate (14-methyl-hexadecanoyl, anteiso-C17) | cytosol | 2.7.1.107 | ERR1022372.contigs.RAST.CDS.870 | -
anteisopentadecanoyl-Diacylglycerol kinase | 1,2-Dianteisopentadecanoyl-sn-glycerol + ATP => ADP + proton + 1,2-dianteisopentadecanoyl-sn-glycerol 3-phosphate (12-methyl-tetradecanoyl, anteiso-C15) | cytosol | 2.7.1.107 | ERR1022372.contigs.RAST.CDS.870 | -
isoheptadecanoyl-Diacylglycerol kinase | 1,2-Diisoheptadecanoyl-sn-glycerol + ATP => ADP + proton + 1,2-diisoheptadecanoyl-sn-glycerol 3-phosphate (15-methyl-hexadecanoyl, iso-C17) | cytosol | 2.7.1.107 | ERR1022372.contigs.RAST.CDS.870 | -
isohexadecanoyl-Diacylglycerol kinase | 1,2-Diisohexadecanoyl-sn-glycerol + ATP => ADP + proton + 1,2-diisohexadecanoyl-sn-glycerol 3-phosphate (14-methyl-pentadecanoyl, iso-C16) | cytosol | 2.7.1.107 | ERR1022372.contigs.RAST.CDS.870 | -
isopentadecanoyl-Diacylglycerol kinase | 1,2-Diisopentadecanoyl-sn-glycerol + ATP => ADP + proton + 1,2-diisopentadecanoyl-sn-glycerol 3-phosphate (13-methyl-tetradecanoyl, iso-C15) | cytosol | 2.7.1.107 | ERR1022372.contigs.RAST.CDS.870 | -
isotetradecanoyl-Diacylglycerol kinase | 1,2-Diisotetradecanoyl-sn-glycerol + ATP => ADP + proton + 1,2-diisotetradecanoyl-sn-glycerol 3-phosphate (12-methyl-tridecanoyl, iso-C14) | cytosol | 2.7.1.107 | ERR1022372.contigs.RAST.CDS.870 | -
Lysophospholipase L1 (2-acylglycerophosphoethanolamine, n-C12:0) | 1-Acyl-sn-glycero-3-phosphoethanolamine (n-C12:0) + Water => laurate + sn-Glycero-3-phosphoethanolamine + proton | cytosol | 3.1.1.5 | ERR1022372.contigs.RAST.CDS.3051 or ERR1022372.contigs.RAST.CDS.3094 | -
Glycerophosphodiester phosphodiesterase (Glycerophosphoethanolamine) | sn-Glycero-3-phosphoethanolamine + Water => Ethanolamine + Glycerol 3-phosphate + proton | cytosol | 3.1.4.46 | ERR1022372.contigs.RAST.CDS.2096 or ERR1022372.contigs.RAST.CDS.1347 or ERR1022372.contigs.RAST.CDS.1887 or ERR1022372.contigs.RAST.CDS.1975 or ERR1022372.contigs.RAST.CDS.2516 | -
Lysophospholipase L1 (2-acylglycerophosphoethanolamine, n-C14:0) | 1-Acyl-sn-glycero-3-phosphoethanolamine (n-C14:0) + Water => sn-Glycero-3-phosphoethanolamine + proton + tetradecanoate (n-C14:0) | cytosol | 3.1.1.5 | ERR1022372.contigs.RAST.CDS.3051 or ERR1022372.contigs.RAST.CDS.3094 | -
Lysophospholipase L1 (2-acylglycerophosphoethanolamine, n-C14:1) | 1-Acyl-sn-glycero-3-phosphoethanolamine (n-C14:1) + Water => sn-Glycero-3-phosphoethanolamine + proton + tetradecenoate (n-C14:1) | cytosol | 3.1.1.5 | ERR1022372.contigs.RAST.CDS.3051 or ERR1022372.contigs.RAST.CDS.3094 | -
Lysophospholipase L1 (2-acylglycerophosphoethanolamine, n-C16:0) | 1-Acyl-sn-glycero-3-phosphoethanolamine (n-C16:0) + Water => sn-Glycero-3-phosphoethanolamine + proton + Hexadecanoate (n-C16:0) | cytosol | 3.1.1.5 | ERR1022372.contigs.RAST.CDS.3051 or ERR1022372.contigs.RAST.CDS.3094 | -
Lysophospholipase L1 (2-acylglycerophosphoethanolamine, n-C16:1) | 1-Acyl-sn-glycero-3-phosphoethanolamine (n-C16:1) + Water => sn-Glycero-3-phosphoethanolamine + proton + Hexadecenoate (n-C16:1) | cytosol | 3.1.1.5 | ERR1022372.contigs.RAST.CDS.3051 or ERR1022372.contigs.RAST.CDS.3094 | -
Lysophospholipase L1 (2-acylglycerophosphoethanolamine, n-C18:0) | 1-Acyl-sn-glycero-3-phosphoethanolamine (n-C18:0) + Water => sn-Glycero-3-phosphoethanolamine + proton + octadecanoate (n-C18:0) | cytosol | 3.1.1.5 | ERR1022372.contigs.RAST.CDS.3051 or ERR1022372.contigs.RAST.CDS.3094 | -
Lysophospholipase L1 (2-acylglycerophosphoethanolamine, n-C18:1) | 1-Acyl-sn-glycero-3-phosphoethanolamine (n-C18:1) + Water => sn-Glycero-3-phosphoethanolamine + proton + octadecenoate (n-C18:1) | cytosol | 3.1.1.5 | ERR1022372.contigs.RAST.CDS.3051 or ERR1022372.contigs.RAST.CDS.3094 | -
Lysophospholipase L1 (2-acylglycerophosphoglycerol, n-C12:0) | 1-Acyl-sn-glycero-3-phosphoglycerol (n-C12:0) + Water => laurate + Glycerophosphoglycerol + proton | cytosol | 3.1.1.5 | ERR1022372.contigs.RAST.CDS.3051 or ERR1022372.contigs.RAST.CDS.3094 | -
Glycerophosphodiester phosphodiesterase (Glycerophosphoglycerol) | Glycerophosphoglycerol + Water => Glycerol 3-phosphate + Glycerol + proton | cytosol | 3.1.4.46 | ERR1022372.contigs.RAST.CDS.1887 or ERR1022372.contigs.RAST.CDS.1347 or ERR1022372.contigs.RAST.CDS.1975 or ERR1022372.contigs.RAST.CDS.2516 or ERR1022372.contigs.RAST.CDS.2096 | -
Lysophospholipase L1 (2-acylglycerophosphoglycerol, n-C14:0) | 1-Acyl-sn-glycero-3-phosphoglycerol (n-C14:0) + Water => Glycerophosphoglycerol + proton + tetradecanoate (n-C14:0) | cytosol | 3.1.1.5 | ERR1022372.contigs.RAST.CDS.3051 or ERR1022372.contigs.RAST.CDS.3094 | -
Lysophospholipase L1 (2-acylglycerophosphoglycerol, n-C14:1) | 1-Acyl-sn-glycero-3-phosphoglycerol (n-C14:1) + Water => Glycerophosphoglycerol + proton + tetradecenoate (n-C14:1) | cytosol | 3.1.1.5 | ERR1022372.contigs.RAST.CDS.3051 or ERR1022372.contigs.RAST.CDS.3094 | -
Lysophospholipase L1 (2-acylglycerophosphoglycerol, n-C16:0) | 1-Acyl-sn-glycero-3-phosphoglycerol (n-C16:0) + Water => Glycerophosphoglycerol + proton + Hexadecanoate (n-C16:0) | cytosol | 3.1.1.5 | ERR1022372.contigs.RAST.CDS.3051 or ERR1022372.contigs.RAST.CDS.3094 | -
Lysophospholipase L1 (2-acylglycerophosphoglycerol, n-C16:1) | 1-Acyl-sn-glycero-3-phosphoglycerol (n-C16:1) + Water => Glycerophosphoglycerol + proton + Hexadecenoate (n-C16:1) | cytosol | 3.1.1.5 | ERR1022372.contigs.RAST.CDS.3051 or ERR1022372.contigs.RAST.CDS.3094 | -
Lysophospholipase L1 (2-acylglycerophosphoglycerol, n-C18:0) | 1-Acyl-sn-glycero-3-phosphoglycerol (n-C18:0) + Water => Glycerophosphoglycerol + proton + octadecanoate (n-C18:0) | cytosol | 3.1.1.5 | ERR1022372.contigs.RAST.CDS.3051 or ERR1022372.contigs.RAST.CDS.3094 | -
Lysophospholipase L1 (2-acylglycerophosphoglycerol, n-C18:1) | 1-Acyl-sn-glycero-3-phosphoglycerol (n-C18:1) + Water => Glycerophosphoglycerol + proton + octadecenoate (n-C18:1) | cytosol | 3.1.1.5 | ERR1022372.contigs.RAST.CDS.3051 or ERR1022372.contigs.RAST.CDS.3094 | -
Lysophospholipase L2 (2-acylglycerophosphotidate, n-C12:0) | 2-dodecanoyl-sn-glycerol 3-phosphate + Water => laurate + Glycerol 3-phosphate + 2 proton | cytosol | 3.1.1.5 | ERR1022372.contigs.RAST.CDS.3051 or ERR1022372.contigs.RAST.CDS.3094 | -
Lysophospholipase L2 (2-acylglycerophosphotidate, n-C14:0) | 2-tetradecanoyl-sn-glycerol 3-phosphate + Water => Glycerol 3-phosphate + 2 proton + tetradecanoate (n-C14:0) | cytosol | 3.1.1.5 | ERR1022372.contigs.RAST.CDS.3051 or ERR1022372.contigs.RAST.CDS.3094 | -
Lysophospholipase L2 (2-acylglycerophosphotidate, n-C14:1) | 2-tetradec-7-enoyl-sn-glycerol 3-phosphate + Water => Glycerol 3-phosphate + 2 proton + tetradecenoate (n-C14:1) | cytosol | 3.1.1.5 | ERR1022372.contigs.RAST.CDS.3051 or ERR1022372.contigs.RAST.CDS.3094 | -
Lysophospholipase L2 (2-acylglycerophosphotidate, n-C16:0) | 2-hexadecanoyl-sn-glycerol 3-phosphate + Water => Glycerol 3-phosphate + 2 proton + Hexadecanoate (n-C16:0) | cytosol | 3.1.1.5 | ERR1022372.contigs.RAST.CDS.3051 or ERR1022372.contigs.RAST.CDS.3094 | -
Lysophospholipase L2 (2-acylglycerophosphotidate, n-C16:1) | 2-hexadec-9-enoyl-sn-glycerol 3-phosphate + Water => Glycerol 3-phosphate + 2 proton + Hexadecenoate (n-C16:1) | cytosol | 3.1.1.5 | ERR1022372.contigs.RAST.CDS.3051 or ERR1022372.contigs.RAST.CDS.3094 | -
Lysophospholipase L2 (2-acylglycerophosphotidate, n-C18:0) | 2-octadecanoyl-sn-glycerol 3-phosphate + Water => Glycerol 3-phosphate + 2 proton + octadecanoate (n-C18:0) | cytosol | 3.1.1.5 | ERR1022372.contigs.RAST.CDS.3051 or ERR1022372.contigs.RAST.CDS.3094 | -
Lysophospholipase L2 (2-acylglycerophosphotidate, n-C18:1) | 2-octadec-11-enoyl-sn-glycerol 3-phosphate + Water => Glycerol 3-phosphate + 2 proton + octadecenoate (n-C18:1) | cytosol | 3.1.1.5 | ERR1022372.contigs.RAST.CDS.3051 or ERR1022372.contigs.RAST.CDS.3094 | -
Lysophospholipase L2 (2-acylglycerophosphoethanolamine, n-C12:0) | 2-Acyl-sn-glycero-3-phosphoethanolamine (n-C12:0) + Water => laurate + sn-Glycero-3-phosphoethanolamine + proton | cytosol | 3.1.1.5 | ERR1022372.contigs.RAST.CDS.3051 or ERR1022372.contigs.RAST.CDS.3094 | -
Lysophospholipase L2 (2-acylglycerophosphoethanolamine, n-C14:0) | 2-Acyl-sn-glycero-3-phosphoethanolamine (n-C14:0) + Water => sn-Glycero-3-phosphoethanolamine + proton + tetradecanoate (n-C14:0) | cytosol | 3.1.1.5 | ERR1022372.contigs.RAST.CDS.3051 or ERR1022372.contigs.RAST.CDS.3094 | -
Lysophospholipase L2 (2-acylglycerophosphoethanolamine, n-C14:1) | 2-Acyl-sn-glycero-3-phosphoethanolamine (n-C14:1) + Water => sn-Glycero-3-phosphoethanolamine + proton + tetradecenoate (n-C14:1) | cytosol | 3.1.1.5 | ERR1022372.contigs.RAST.CDS.3051 or ERR1022372.contigs.RAST.CDS.3094 | -
Lysophospholipase L2 (2-acylglycerophosphoethanolamine, n-C16:0) | 2-Acyl-sn-glycero-3-phosphoethanolamine (n-C16:0) + Water => sn-Glycero-3-phosphoethanolamine + proton + Hexadecanoate (n-C16:0) | cytosol | 3.1.1.5 | ERR1022372.contigs.RAST.CDS.3051 or ERR1022372.contigs.RAST.CDS.3094 | -
Lysophospholipase L2 (2-acylglycerophosphoethanolamine, n-C16:1) | 2-Acyl-sn-glycero-3-phosphoethanolamine (n-C16:1) + Water => sn-Glycero-3-phosphoethanolamine + proton + Hexadecenoate (n-C16:1) | cytosol | 3.1.1.5 | ERR1022372.contigs.RAST.CDS.3051 or ERR1022372.contigs.RAST.CDS.3094 | -
Lysophospholipase L2 (2-acylglycerophosphoethanolamine, n-C18:0) | 2-Acyl-sn-glycero-3-phosphoethanolamine (n-C18:0) + Water => sn-Glycero-3-phosphoethanolamine + proton + octadecanoate (n-C18:0) | cytosol | 3.1.1.5 | ERR1022372.contigs.RAST.CDS.3051 or ERR1022372.contigs.RAST.CDS.3094 | -
Lysophospholipase L2 (2-acylglycerophosphoethanolamine, n-C18:1) | 2-Acyl-sn-glycero-3-phosphoethanolamine (n-C18:1) + Water => sn-Glycero-3-phosphoethanolamine + proton + octadecenoate (n-C18:1) | cytosol | 3.1.1.5 | ERR1022372.contigs.RAST.CDS.3051 or ERR1022372.contigs.RAST.CDS.3094 | -
Lysophospholipase L2 (2-acylglycerophosphoglycerol, n-C12:0) | 2-Acyl-sn-glycero-3-phosphoglycerol (n-C12:0) + Water => laurate + Glycerophosphoglycerol + proton | cytosol | 3.1.1.5 | ERR1022372.contigs.RAST.CDS.3051 or ERR1022372.contigs.RAST.CDS.3094 | -
Lysophospholipase L2 (2-acylglycerophosphoglycerol, n-C14:0) | 2-Acyl-sn-glycero-3-phosphoglycerol (n-C14:0) + Water => Glycerophosphoglycerol + proton + tetradecanoate (n-C14:0) | cytosol | 3.1.1.5 | ERR1022372.contigs.RAST.CDS.3051 or ERR1022372.contigs.RAST.CDS.3094 | -
Lysophospholipase L2 (2-acylglycerophosphoglycerol, n-C14:1) | 2-Acyl-sn-glycero-3-phosphoglycerol (n-C14:1) + Water => Glycerophosphoglycerol + proton + tetradecenoate (n-C14:1) | cytosol | 3.1.1.5 | ERR1022372.contigs.RAST.CDS.3051 or ERR1022372.contigs.RAST.CDS.3094 | -
Lysophospholipase L2 (2-acylglycerophosphoglycerol, n-C16:0) | 2-Acyl-sn-glycero-3-phosphoglycerol (n-C16:0) + Water => Glycerophosphoglycerol + proton + Hexadecanoate (n-C16:0) | cytosol | 3.1.1.5 | ERR1022372.contigs.RAST.CDS.3051 or ERR1022372.contigs.RAST.CDS.3094 | -
Lysophospholipase L2 (2-acylglycerophosphoglycerol, n-C16:1) | 2-Acyl-sn-glycero-3-phosphoglycerol (n-C16:1) + Water => Glycerophosphoglycerol + proton + Hexadecenoate (n-C16:1) | cytosol | 3.1.1.5 | ERR1022372.contigs.RAST.CDS.3051 or ERR1022372.contigs.RAST.CDS.3094 | -
Lysophospholipase L2 (2-acylglycerophosphoglycerol, n-C18:0) | 2-Acyl-sn-glycero-3-phosphoglycerol (n-C18:0) + Water => Glycerophosphoglycerol + proton + octadecanoate (n-C18:0) | cytosol | 3.1.1.5 | ERR1022372.contigs.RAST.CDS.3051 or ERR1022372.contigs.RAST.CDS.3094 | -
Lysophospholipase L2 (2-acylglycerophosphoglycerol, n-C18:1) | 2-Acyl-sn-glycero-3-phosphoglycerol (n-C18:1) + Water => Glycerophosphoglycerol + proton + octadecenoate (n-C18:1) | cytosol | 3.1.1.5 | ERR1022372.contigs.RAST.CDS.3051 or ERR1022372.contigs.RAST.CDS.3094 | -

Subsystem: Glycerophospholipid metabolism